One subsystem of 160491.19 (emmamglass/PATHGENN), a genome-scale metabolic model of Streptococcus pyogenes str. Manfredo: 7 reactions and 6 genes.
The model file names no subsystems; reactions are grouped by the subsystem or pathway that their identifiers have in BiGG, VMH, KEGG or MetaCyc, so a group may be only a fragment of its pathway.
Identifiers like spm:spyM18_1231 are KEGG genes, often of other species, which seem to stand in for this genome's matching genes.

1. Phosphofructokinase, EC 2.7.1.11
   ATP + D-fructose-6-phosphate <-> D-fructose-1,6-bisphosphate + ADP + H+  (cytosol)
   Genes: spm:spyM18_1231

2. Fructose-Bisphosphate Aldolase, Putative, EC 4.1.2.13
   Glycerone-phosphate + Glyceraldehyde3-phosphate <-> D-fructose-1,6-bisphosphate  (cytosol)
   Genes: spy:SPy_1889

3. 5,10-methylenetetrahydromethanopterin:glycine hydroxymethyltransferase, EC 2.1.2.-, 2.1.2.1
   H4MPT + L-Serine <-> 5,10-Methylenetetrahydromethanopterin + H2O + Glycine  (cytosol)
   Genes: spf:SpyM50923

4. (2S)-Lactyl-2-Diphospho-5'-Guanosine:7,8-Didemethyl-8-Hydroxy-5-Deazariboflavin Lactylphosphotransferase, EC 2.7.8.28
   7,8-didemethyl-8-hydroxy-5-deazariboflavin + lactyl-(2)-diphospho-(5')-guanosine -> 10-[(2S,3S,4R)-5-{[(1S)-1-carboxylatoethyl phosphonato]oxy}-2,3,4-trihydroxypentyl]-8-hydroxy- 2,4-dioxo-2H,3H,4H,10H-pyrimido[4,5-b]quinolin-3-ide + H+ + GMP  (cytosol)
   Genes: msj:MSSAC_0660

5. L-glutamate:coenzyme F420-0 ligase (GDP-forming), EC 6.3.2.31
   L-Glutamate + GTP + 10-[(2S,3S,4R)-5-{[(1S)-1-carboxylatoethyl phosphonato]oxy}-2,3,4-trihydroxypentyl]-8-hydroxy- 2,4-dioxo-2H,3H,4H,10H-pyrimido[4,5-b]quinolin-3-ide -> Coenzyme F420-1 + Phosphate + GDP + H+  (cytosol)
   Genes: spf:SpyM51421

6. L-glutamate:coenzyme F420-1 ligase (GDP-forming), EC 6.3.2.34
   Coenzyme F420-1 + L-Glutamate + GTP -> Coenzyme F420 + Phosphate + GDP + H+  (cytosol)
   Genes: spf:SpyM51421

7. S-FORMYLGLUTATHIONE-HYDROLASE-RXN, EC 3.1.2.12
   S-Formylglutathione + H2O <-> GSH + Formate + H+  (cytosol)
   Genes: pgi:PG_0425

Genes: spm:spyM18_1231, spf:SpyM50923, msj:MSSAC_0660, spy:SPy_1889, pgi:PG_0425, spf:SpyM51421

Subsystem: Methane metabolism